One subsystem of RAW264_7_finalmodel (mabouelkheirdepauw/modelwithlactateandacetate), a genome-scale metabolic model of Mus musculus: 4 reactions and 3 genes.

1. Itaconate--CoA ligase (GDP-forming), mitochondrial, EC 6.2.1.4
   CoA + GTP + Itaconate <-> GDP + Itaconyl-CoA + Phosphate  (mitochondrion)
   Genes: Suclg1 and Suclg2

2. Itaconate  CoA ligase  ADP forming   mitochondrial, EC 6.2.1.5
   ATP + CoA + Itaconate <-> ADP + Itaconyl-CoA + Phosphate  (mitochondrion)
   Genes: Suclg1 and Sucla2

3. Mesaconate--CoA ligase (ADP-forming), mitochondrial
   ATP + CoA + Mesaconate <-> ADP + Mesaconyl-CoA + Phosphate  (mitochondrion)
   Genes: Suclg1 and Sucla2

4. Mesaconate--CoA ligase (GDP-forming)
   CoA + GTP + Mesaconate <-> GDP + Mesaconyl-CoA + Phosphate  (mitochondrion)
   Genes: Suclg1 and Suclg2

Subsystem: C5-Branched dibasic acid metabolism